Cardiolipin Biosynthesis CL(i-13:0/a-13:0/i-22:0/18:2(9Z,11Z)) (SMP0055550, PW056467)

Organism: Homo sapiens
Category: Disease

Summary
Cardiolipin (CL) is an important component of the inner mitochondrial membrane where it constitutes about 20% of the total lipid composition. It is essential for the optimal function of numerous enzymes that are involved in mitochondrial energy metabolism. (Wikipedia) Cardiolipin biosynthesis occurs mainly in the mitochondria, but there also exists an alternative synthesis route for CDP-diacylglycerol that takes place in the endoplasmic reticulum. This second route may supplement this pathway. All membrane-localized enzymes are coloured dark green in the image. First, dihydroxyacetone phosphate (or glycerone phosphate) from glycolysis is used by the cytosolic enzyme glycerol-3-phosphate dehydrogenase [NAD(+)] to synthesize sn-glycerol 3-phosphate. Second, the mitochondrial outer membrane enzyme glycerol-3-phosphate acyltransferase esterifies an acyl-group to the sn-1 position of sn-glycerol 3-phosphate to form 1-acyl-sn-glycerol 3-phosphate (lysophosphatidic acid or LPA). Third, the enzyme 1-acyl-sn-glycerol-3-phosphate acyltransferase converts LPA into phosphatidic acid (PA or 1,2-diacyl-sn-glycerol 3-phosphate) by esterifying an acyl-group to the sn-2 position of the glycerol backbone. PA is then transferred to the inner mitochondrial membrane to continue cardiolipin synthesis. Fourth, magnesium-dependent phosphatidate cytidylyltransferase catalyzes the conversion of PA into CDP-diacylglycerol. Fifth, CDP-diacylglycerol--glycerol-3-phosphate 3-phosphatidyltransferase synthesizes phosphatidylglycerophosphate (PGP). Sixth, phosphatidylglycerophosphatase and protein-tyrosine phosphatase dephosphorylates PGP to form phosphatidylglycerol (PG). Last, cardiolipin synthase catalyzes the synthesis of cardiolipin by transferring a phosphatidyl group from a second CDP-diacylglycerol to PG. It requires a divalent metal cation cofactor. Newly synthesized cardiolipins undergo remodeling, a process carried out by the enzyme tafazzin. A mutated tafazzin gene disrupts this post-synthetic remodeling and causes Barth syndrome (BTHS), an X-linked human disease (PMID: 16973164). BTHS patients seem to lack acyl specificity and consequently, many potential cardiolipin species can exist (PMID: 16226238).

Steps
1. NADH + Dihydroxyacetone phosphate + Hydrogen Ion => NAD + Glycerol 3-phosphate; catalysed by Glycerol-3-phosphate dehydrogenase [NAD(+)], cytoplasmic (GPD1)
2. Isotridecanoyl-CoA + Glycerol 3-phosphate => Coenzyme A + LPA(i-13:0/0:0); catalysed by Glycerol-3-phosphate acyltransferase 1, mitochondrial (GPAM)
3. Anteisotridecanoyl-CoA + LPA(i-13:0/0:0) => Coenzyme A + PA(i-13:0/a-13:0); catalysed by 1-acyl-sn-glycerol-3-phosphate acyltransferase epsilon (AGPAT5)
4. Cytidine triphosphate + PA(i-13:0/a-13:0) => CDP-DG(i-13:0/a-13:0) + Pyrophosphate; catalysed by Phosphatidate cytidylyltransferase 2 (CDS2); EC 2.7.7.41
5. CDP-DG(i-13:0/a-13:0) + Glycerol 3-phosphate => Cytidine monophosphate + PGP(i-13:0/a-13:0); catalysed by CDP-diacylglycerol--glycerol-3-phosphate 3-phosphatidyltransferase, mitochondrial (PGS1); EC 2.7.8.5
6. PGP(i-13:0/a-13:0) + Water => PG(i-13:0/a-13:0) + Phosphate; catalysed by Phosphatidylglycerophosphatase and protein-tyrosine phosphatase 1 (PTPMT1)
7. CDP-DG(i-22:0/18:2(9Z,11Z)) + PG(i-13:0/a-13:0) => Cytidine monophosphate + CL(i-13:0/a-13:0/i-22:0/18:2(9Z,11Z)); catalysed by Cardiolipin synthase (CRLS1)

Linked pathways
Glycolysis via Dihydroxyacetone phosphate

Proteins
Phosphatidate cytidylyltransferase 2 (CDS2, O95674); Cardiolipin synthase (CRLS1, Q9UJA2); CDP-diacylglycerol--glycerol-3-phosphate 3-phosphatidyltransferase, mitochondrial (PGS1, Q32NB8); Glycerol-3-phosphate acyltransferase 1, mitochondrial (GPAM, Q9HCL2); Glycerol-3-phosphate dehydrogenase [NAD(+)], cytoplasmic (GPD1, P21695); Phosphatidylglycerophosphatase and protein-tyrosine phosphatase 1 (PTPMT1, Q8WUK0); 1-acyl-sn-glycerol-3-phosphate acyltransferase epsilon (AGPAT5, Q9NUQ2)

Metabolites
Anteisotridecanoyl-CoA; CDP-DG(i-13:0/a-13:0); CDP-DG(i-22:0/18:2(9Z,11Z)); CL(i-13:0/a-13:0/i-22:0/18:2(9Z,11Z)); Coenzyme A; Cytidine monophosphate; Cytidine triphosphate; Dihydroxyacetone phosphate; Glycerol 3-phosphate; Hydrogen Ion; Isotridecanoyl-CoA; LPA(i-13:0/0:0); NAD; NADH; PA(i-13:0/a-13:0); PG(i-13:0/a-13:0); PGP(i-13:0/a-13:0); Phosphate; Pyrophosphate; Water

References
PMID 16678169, PMID 21173190, PMID 22409430, PMID 18238778, PMID 16460752, PMID 24549054, PMID 7772607, PMID 14702039, PMID 17974005